Ubiquinone and other terpenoid-quinone biosynthesis in Streptococcus pneumoniae GA47751
Subsystem of AGORA2 Streptococcus pneumoniae GA47751, a genome-scale metabolic model of Streptococcus pneumoniae GA47751, version 2.01. It holds 21 reactions and 1 gene.

reaction | equation | compartment | EC | gene rule | PMID
2OMMBOX: oxidoreductase | 2-Octaprenyl-3-methyl-6-methoxy-1,4-benzoquinone + NADPH + O2 -> H2O + NADP+ + 2-Octaprenyl-3-methyl-5-hydroxy-6-methoxy-1,4-benzoquinone | cytosol | 1.14.13.- | - | -
DMQMT2: 3-demethylubiquinone-9 3-o-methyltransferase | S-Adenosyl-L-methionine + 2-Octaprenyl-3-methyl-5-hydroxy-6-methoxy-1,4-benzoquinone <-> S-Adenosyl-L-homocysteine + Ubiquinone-8 | cytosol | 2.1.1.64 | - | -
AMMQT7rev: S-adenosylmethione:2-demthylmenaquinone methyltransferase (menaquinone 7), reversed | S-Adenosyl-L-homocysteine + H+ + Menaquinone 7 -> 2-Demethylmenaquinone 7 + S-Adenosyl-L-methionine | cytosol | 2.1.1.163 | - | -
DHNAOT7: 1,4-dihydroxy-2-naphthoate polyprenyltransferase | 2-Demethylmenaquinone 7 + CO2 + NADH + Diphosphate -> 1,4-Dihydroxy-2-naphthoate + all-trans-Heptaprenyl diphosphate + NAD+ | cytosol | 2.5.1.74 | - | -
DHNAOT4: 1,4-dihydroxy-2-naphthoate octaprenyltransferase | 1,4-Dihydroxy-2-naphthoate + H+ + all-trans-Octaprenyl diphosphate -> 2-Demethylmenaquinol 8 + CO2 + Diphosphate | cytosol | 2.5.1.74 | - | -
AMMQT8r: S-adenosylmethione:2-demthylmenaquinone methyltransferase (menaquinone 8) | 2-Demethylmenaquinone 8 + S-Adenosyl-L-methionine <-> S-Adenosyl-L-homocysteine + H+ + Menaquinone 8 | cytosol | - | 760845.3.1585.peg | -
DMQMT: 3-Dimethylubiquinonol 3-methyltransferase | 2-Octaprenyl-3-methyl-5-hydroxy-6-methoxy-1,4-benzoquinol + S-Adenosyl-L-methionine -> S-Adenosyl-L-homocysteine + H+ + Ubiquinol-8 | cytosol | 2.1.1.64 | - | -
OHPHM: 2-octaprenyl-6-hydroxyphenol methylase | 2-Octaprenyl-6-hydroxyphenol + S-Adenosyl-L-methionine -> 2-Octaprenyl-6-methoxyphenol + S-Adenosyl-L-homocysteine + H+ | cytosol | 2.1.1.222, 2.1.1.64 | - | -
2OMPHH: 2-octaprenyl-6-methoxyphenol hydroxylase | 2-Octaprenyl-6-methoxyphenol + O2 -> 2-Octaprenyl-6-methoxy-1,4-benzoquinone + H2O | cytosol | 1.14.13.- | - | -
OMPHHX3: 2-octaprenyl-6-methoxyphenol hydroxylase (anaerobic) | 2-Octaprenyl-6-methoxyphenol + 2 ATP + 3 H2O + NAD+ -> 2-Octaprenyl-6-methoxy-1,4-benzoquinol + 2 ADP + 3 H+ + NADH + 2 phosphate | cytosol | 1.14.13.- | - | -
OMBZLM: 2-Octaprenyl-6-methoxy-benzoquinol methylase | 2-Octaprenyl-6-methoxy-1,4-benzoquinol + S-Adenosyl-L-methionine -> 2-Octaprenyl-3-methyl-6-methoxy- 1,4-benzoquinol + S-Adenosyl-L-homocysteine + H+ | cytosol | 2.1.1.201 | - | -
OMMBLHX3: 2-Octaprenyl-3-methyl-6-methoxy-1,4-benzoquinol hydroxylase (anaerobic) | 2-Octaprenyl-3-methyl-6-methoxy- 1,4-benzoquinol + 2 ATP + 3 H2O + NAD+ -> 2-Octaprenyl-3-methyl-5-hydroxy-6-methoxy-1,4-benzoquinol + 2 ADP + 3 H+ + NADH + 2 phosphate | cytosol | 1.14.13.- | - | -
CHRPL: Chorismate pyruvate lyase | chorismate -> 4-hydroxybenzoate + Pyruvate | cytosol | 4.1.3.40 | - | -
HBZOPT: Hydroxybenzoate octaprenyltransferase | 4-hydroxybenzoate + all-trans-Octaprenyl diphosphate -> 3-Octaprenyl-4-hydroxybenzoate + Diphosphate | cytosol | 2.5.1.39 | - | -
OPHBDC: Octaprenyl-hydroxybenzoate decarboxylase | 3-Octaprenyl-4-hydroxybenzoate + H+ -> 2-Octaprenylphenol + CO2 | cytosol | 4.1.1.- | - | -
OPHHX3: 2-Octaprenylphenol hydroxylase (anaerobic) | 2-Octaprenylphenol + 2 ATP + 3 H2O + NAD+ -> 2-Octaprenyl-6-hydroxyphenol + 2 ADP + 3 H+ + NADH + 2 phosphate | cytosol | - | - | -
2S6HCC: 2 succinyl 6 hydroxy 2 4 cyclohexadiene 1 carboxylate synthase | 2-Oxoglutarate + H+ + Isochorismate <-> 2-Succinyl-6-hydroxy-2,4-cyclohexadiene-1-carboxylate + CO2 + Pyruvate | cytosol | 4.2.99.20, 2.2.1.9 | - | -
SUCBZS: O-succinylbenzoate-CoA synthase | 2-Succinyl-6-hydroxy-2,4-cyclohexadiene-1-carboxylate -> H2O + o-Succinylbenzoate | cytosol | 4.2.1.- | - | -
SUCBZL: o-succinylbenzoate-CoA ligase | ATP + CoA + o-Succinylbenzoate -> AMP + Diphosphate + O-Succinylbenzoyl-CoA | cytosol | 6.2.1.26 | - | -
NPHS: naphthoate synthase | O-Succinylbenzoyl-CoA -> CoA + 1,4-Dihydroxy-2-naphthoate | cytosol | 4.1.3.36 | - | -
ICHORS: isochorismate synthase | chorismate <-> Isochorismate | cytosol | 5.4.99.6 | - | -